Organism: Homo sapiens
Category: Metabolic

## Summary
A triglyceride (TG, triacylglycerol, TAG, or triacylglyceride) is an ester derived from glycerol and three fatty acids. Triglycerides are the main constituents of body fat in humans and other animals, as well as vegetable fat. They are also present in the blood to enable the bidirectional transference of adipose fat and blood glucose from the liver, and are a major component of human skin oils. (Wikipedia) De novo biosynthesis of triglycerides is also known as the phosphatidic acid pathway, and it is mainly associated with the liver and adipose tissue. All membrane-localized enzymes are coloured dark green in the image. First, dihydroxyacetone phosphate (or glycerone phosphate) from glycolysis is used by the cytosolic enzyme glycerol-3-phosphate dehydrogenase [NAD(+)] to synthesize sn-glycerol 3-phosphate. Second, the mitochondrial outer membrane enzyme glycerol-3-phosphate acyltransferase esterifies an acyl-group to the sn-1 position of sn-glycerol 3-phosphate to form 1-acyl-sn-glycerol 3-phosphate (lysophosphatidic acid or LPA). The next three steps are localized to the endoplasmic reticulum membrane. The enzyme 1-acyl-sn-glycerol-3-phosphate acyltransferase converts LPA into phosphatidic acid (1,2-diacyl-sn-glycerol 3-phosphate) by esterifying an acyl-group to the sn-2 position of the glycerol backbone. Next, magnesium-dependent phosphatidate phosphatase catalyzes the conversion of phosphatidic acid into diacylglycerol. Last, the enzyme diacylglycerol O-acyltransferase synthesizes triacylglycerol from diacylglycerol and a fatty acyl-CoA.

## Steps
1. NADH + Dihydroxyacetone phosphate + Hydrogen Ion => NAD + Glycerol 3-phosphate; enzyme: Glycerol-3-phosphate dehydrogenase [NAD(+)], cytoplasmic (GPD1)
2. Meadoyl-CoA + Glycerol 3-phosphate => Coenzyme A + LPA(20:3(5Z,8Z,11Z)/0:0); enzyme: Glycerol-3-phosphate acyltransferase 1, mitochondrial (GPAM)
3. Palmityl-CoA + LPA(20:3(5Z,8Z,11Z)/0:0) => Coenzyme A + PA(20:3(5Z,8Z,11Z)/16:0); enzyme: 1-acyl-sn-glycerol-3-phosphate acyltransferase alpha (AGPAT1)
4. Water + PA(20:3(5Z,8Z,11Z)/16:0) => DG(20:3(5Z,8Z,11Z)/16:0/0:0) + Phosphate; enzyme: Phosphatidate phosphatase LPIN1 (LPIN1)
5. DG(20:3(5Z,8Z,11Z)/16:0/0:0) + gamma-Linolenoyl-CoA => TG(20:3(5Z,8Z,11Z)/16:0/18:3(6Z,9Z,12Z)) + Coenzyme A; enzyme: Diacylglycerol O-acyltransferase 1 (DGAT1)

## Linked pathways
Glycolysis via Dihydroxyacetone phosphate

## Proteins
Glycerol-3-phosphate acyltransferase 1, mitochondrial (GPAM, Q9HCL2); Glycerol-3-phosphate dehydrogenase [NAD(+)], cytoplasmic (GPD1, P21695); 1-acyl-sn-glycerol-3-phosphate acyltransferase alpha (AGPAT1, Q99943); Diacylglycerol O-acyltransferase 1 (DGAT1, O75907); Phosphatidate phosphatase LPIN1 (LPIN1, Q14693)

## Metabolites
Coenzyme A; DG(20:3(5Z,8Z,11Z)/16:0/0:0); Dihydroxyacetone phosphate; Glycerol 3-phosphate; Hydrogen Ion; LPA(20:3(5Z,8Z,11Z)/0:0); Meadoyl-CoA; NAD; NADH; PA(20:3(5Z,8Z,11Z)/16:0); Palmityl-CoA; Phosphate; TG(20:3(5Z,8Z,11Z)/16:0/18:3(6Z,9Z,12Z)); Water; gamma-Linolenoyl-CoA

## References
PMID 18238778, PMID 21873652, PMID 16214399, PMID 8944226, PMID 24549054, PMID 7772607, PMID 14702039, PMID 17974005

Pathway: De Novo Triacylglycerol Biosynthesis TG(20:3(5Z,8Z,11Z)/16:0/18:3(6Z,9Z,12Z)) (SMP0023028, PW023903)